A KEGG organism pathway
Organism: Streptococcus gallolyticus subsp. gallolyticus ATCC BAA-2069 (Prokaryotes > Bacteria > Bacilli > Streptococcus)
Projected from a reference pathway through KEGG orthologs, so not all of it need apply to this organism.
Only part of this genome's gene assignments is listed here.

[Reactions]
3-Phospho-D-glyceroyl phosphate => D-Glyceraldehyde 3-phosphate. D-Glyceraldehyde 3-phosphate + Orthophosphate + NAD+ <=> 3-Phospho-D-glyceroyl phosphate + NADH + H+ (R01061, EC 1.2.1.12). Catalysed by glyceraldehyde 3-phosphate dehydrogenase (phosphorylating): gapB (SGGBAA2069_c19510).
D-Glyceraldehyde 3-phosphate <=> Glycerone phosphate (R01015, EC 5.3.1.1). Catalysed by triosephosphate isomerase (TIM): tpiA (SGGBAA2069_c15320).
D-Erythrose 4-phosphate + D-Fructose 6-phosphate => Sedoheptulose 7-phosphate + D-Glyceraldehyde 3-phosphate. Sedoheptulose 7-phosphate + D-Glyceraldehyde 3-phosphate <=> D-Erythrose 4-phosphate + D-Fructose 6-phosphate (R08575, EC 2.2.1.2). Catalysed by transaldolase: tal1 (SGGBAA2069_c21100).
D-Ribose 5-phosphate <=> D-Ribulose 5-phosphate (R01056, EC 5.3.1.6). Catalysed by ribose 5-phosphate isomerase A: rpiA (SGGBAA2069_c09110); ribose 5-phosphate isomerase B: rpiB (SGGBAA2069_c19340).
Oxaloacetate => Phosphoenolpyruvate. ATP + Oxaloacetate <=> ADP + Phosphoenolpyruvate + CO2 (R00341, EC 4.1.1.49). Catalysed by phosphoenolpyruvate carboxykinase (ATP): pckA (SGGBAA2069_c07200).

This pathway is Carbon fixation in photosynthetic organisms - Streptococcus gallolyticus subsp. gallolyticus ATCC BAA-2069.
KEGG pathway sgg00710
Class: Metabolism > Energy metabolism
